Cardiolipin Biosynthesis CL(10:0/10:0/13:0/18:0) (SMP0175378)

Organism: Homo sapiens
Category: Metabolite Pathway / Metabolic

Description:
Cardiolipin (CL) is an important component of the inner mitochondrial membrane where it constitutes about 20% of the total lipid composition. It is essential for the optimal function of numerous enzymes that are involved in mitochondrial energy metabolism (Wikipedia). Cardiolipin biosynthesis occurs mainly in the mitochondria, but there also exists an alternative synthesis route for CDP-diacylglycerol that takes place in the endoplasmic reticulum. This second route may supplement this pathway. All membrane-localized enzymes are coloured dark green in the image. First, dihydroxyacetone phosphate (or glycerone phosphate) from glycolysis is used by the cytosolic enzyme glycerol-3-phosphate dehydrogenase [NAD(+)] to synthesize sn-glycerol 3-phosphate. Second, the mitochondrial outer membrane enzyme glycerol-3-phosphate acyltransferase esterifies an acyl-group to the sn-1 position of sn-glycerol 3-phosphate to form 1-acyl-sn-glycerol 3-phosphate (lysophosphatidic acid or LPA). Third, the enzyme 1-acyl-sn-glycerol-3-phosphate acyltransferase converts LPA into phosphatidic acid (PA or 1,2-diacyl-sn-glycerol 3-phosphate) by esterifying an acyl-group to the sn-2 position of the glycerol backbone. PA is then transferred to the inner mitochondrial membrane to continue cardiolipin synthesis. Fourth, magnesium-dependent phosphatidate cytidylyltransferase catalyzes the conversion of PA into CDP-diacylglycerol. Fifth, CDP-diacylglycerol--glycerol-3-phosphate 3-phosphatidyltransferase synthesizes phosphatidylglycerophosphate (PGP). Sixth, phosphatidylglycerophosphatase and protein-tyrosine phosphatase dephosphorylates PGP to form phosphatidylglycerol (PG). Last, cardiolipin synthase catalyzes the synthesis of cardiolipin by transferring a phosphatidyl group from a second CDP-diacylglycerol to PG. It requires a divalent metal cation cofactor.

Proteins:
Glycerol-3-phosphate dehydrogenase [NAD(+)], cytoplasmic (GPD1, P21695); 1-Acyl-sn-glycerol-3-phosphate acyltransferase epsilon (AGPAT5, Q9NUQ2); Phosphatidate cytidylyltransferase 2 (CDS2, O95674); CDP-diacylglycerol--glycerol-3-phosphate 3-phosphatidyltransferase, mitochondrial (PGS1, Q32NB8); Phosphatidylglycerophosphatase and protein-tyrosine phosphatase 1 (PTPMT1, Q8WUK0); Cardiolipin synthase (CRLS1, Q9UJA2); Glycerol-3-phosphate acyltransferase

Genes in the diagram:
GPAM

Metabolites:
CDP-DG(10:0/10:0); Coenzyme A; Cytidine monophosphate; Cytidine triphosphate; Decanoyl-CoA; Dihydroxyacetone phosphate; Glycerol 3-phosphate; Hydrogen Ion; LysoPA(10:0/0:0); NAD; NADH; PA(10:0/10:0); PG(16:0/16:0); PGP(10:0/10:0); Phosphate; Pyrophosphate; Water

Reactions among these elements:
1. Dihydroxyacetone phosphate + NADH => Glycerol 3-phosphate + NAD; catalysed by Glycerol-3-phosphate dehydrogenase [NAD(+)], cytoplasmic (GPD1)
2. Decanoyl-CoA + Glycerol 3-phosphate => Coenzyme A + LysoPA(10:0/0:0); catalysed by Glycerol-3-phosphate acyltransferase (GPAM), glycerol-3-phosphate acyltransferase
3. LysoPA(10:0/0:0) + Decanoyl-CoA => Coenzyme A + PA(10:0/10:0); catalysed by 1-Acyl-sn-glycerol-3-phosphate acyltransferase epsilon

References:
PMID 16678169, PMID 21173190, PMID 22409430, PMID 18238778, PMID 16460752, PMID 24549054, PMID 7772607, PMID 14702039, PMID 17974005